One subsystem of Hyphomicrobium-nitrativorans (paromita98/RECONSTRUCTION-OF-GENOME-SCALE-METABOLIC-MODEL), a genome-scale metabolic model of Hyphomicrobium nitrativorans: 5 reactions.

- Glucose-1-phosphate ⇌ D-glucose-6-phosphate in the cytosol. alpha-D-Glucose 1-phosphate 1,6-phosphomutase (EC 5.4.2.2, 2.7.5.1), no gene assigned.
- Ribose 1-phosphate ⇌ ribose-5-phosphate in the cytosol. D-Ribose 1,5-phosphomutase (EC 5.4.2.2, 2.7.5.1), no gene assigned.
- alpha-D-Hexose 1-phosphate ⇌ alpha-D-Hexose 6-phosphate in the cytosol. alpha-D-Hexose 1-phosphate 1,6-phosphomutase (EC 5.4.2.2, 2.7.5.1), no gene assigned.
- Glucose-1-phosphate ⇌ beta-D-Glucose 6-phosphate in the cytosol. alpha-D-glucose 1,6-phosphomutase (EC 5.4.2.2, 2.7.5.1), no gene assigned.
- Ribose 1-phosphate ⇌ alpha-D-Ribose 5-phosphate in the cytosol. D-Ribose 1,5-phosphomutase (EC 5.4.2.2, 2.7.5.1), no gene assigned.

Subsystem: starch degradation V